A KEGG organism pathway
Organism: Streptomyces nigra (Prokaryotes > Bacteria > Actinomycetota > Streptomyces)
Derived from the reference map by orthology, which does not show that the pathway is active here.
Only part of this genome's gene assignments is listed here.

Reaction sequence 1
1) ADP => dADP. dADP + Thioredoxin disulfide + H2O <=> Thioredoxin + ADP (R02017, EC 1.17.4.1). Catalysed by ribonucleoside-diphosphate reductase alpha chain: DC008_23235, DC008_26200; ribonucleoside-diphosphate reductase beta chain: DC008_23230.
2) dADP <=> dATP. ATP + dADP <=> ADP + dATP (R01137, EC 2.7.4.6). Catalysed by nucleoside-diphosphate kinase: DC008_11280.
3) New starting compound: GDP => dGDP. dGDP + Thioredoxin disulfide + H2O <=> GDP + Thioredoxin (R02019, EC 1.17.4.1). Catalysed by ribonucleoside-diphosphate reductase alpha chain: DC008_23235, DC008_26200; ribonucleoside-diphosphate reductase beta chain: DC008_23230.
4) dGDP <=> dGTP. ATP + dGDP <=> ADP + dGTP (R01857, EC 2.7.4.6). Catalysed by nucleoside-diphosphate kinase: DC008_11280.
5) New starting compound: CDP => dCDP. dCDP + Thioredoxin disulfide + H2O <=> Thioredoxin + CDP (R02024, EC 1.17.4.1). Catalysed by ribonucleoside-diphosphate reductase alpha chain: DC008_23235, DC008_26200; ribonucleoside-diphosphate reductase beta chain: DC008_23230.
6) dCDP <=> dCTP. ATP + dCDP <=> ADP + dCTP (R02326, EC 2.7.4.6). Catalysed by nucleoside-diphosphate kinase: DC008_11280.
7) New starting compound: UDP <=> dUDP. dUDP + Thioredoxin disulfide + H2O <=> Thioredoxin + UDP (R02018, EC 1.17.4.1). Catalysed by ribonucleoside-diphosphate reductase alpha chain: DC008_23235, DC008_26200; ribonucleoside-diphosphate reductase beta chain: DC008_23230.
8) dUDP <=> dUTP. ATP + dUDP <=> ADP + dUTP (R02331, EC 2.7.4.6). Catalysed by nucleoside-diphosphate kinase: DC008_11280.

Reaction sequence 2
1) UDP <=> dUDP. Reaction R02018 (DC008_23235, DC008_26200, DC008_23230), as in step 7 of reaction sequence 1.
2) dUDP <=> dUTP. Reaction R02331 (DC008_11280), as in step 8 of reaction sequence 1.
3) dUTP => dUMP. dUTP + H2O <=> dUMP + Diphosphate (R02100, EC 3.6.1.23). Catalysed by dUTP diphosphatase: DC008_26480.
4) dUMP => dTMP. 5,10-Methylenetetrahydrofolate + dUMP + NADPH + H+ <=> Tetrahydrofolate + dTMP + NADP+ (R06613, EC 2.1.1.148). Catalysed by thymidylate synthase (FAD): DC008_25875.
5) dTMP => dTDP. ATP + dTMP <=> ADP + dTDP (R02094, EC 2.7.4.9). Catalysed by dTMP kinase: DC008_19200.
6) dTDP <=> dTTP. ATP + dTDP <=> ADP + dTTP (R02093, EC 2.7.4.6). Catalysed by nucleoside-diphosphate kinase: DC008_11280.

Reaction sequence 3
1) IMP => Xanthosine 5'-phosphate. IMP + NAD+ + H2O <=> Xanthosine 5'-phosphate + NADH + H+ (R01130, EC 1.1.1.205). Catalysed by IMP dehydrogenase: DC008_21175, DC008_21180.
2) Xanthosine 5'-phosphate => GMP. ATP + Xanthosine 5'-phosphate + Ammonia <=> AMP + Diphosphate + GMP (R01230, EC 6.3.5.2). Catalysed by GMP synthase (glutamine-hydrolysing): DC008_21245. Alternatively: ATP + Xanthosine 5'-phosphate + L-Glutamine + H2O <=> AMP + Diphosphate + GMP + L-Glutamate (R01231, EC 6.3.5.2). Catalysed by GMP synthase (glutamine-hydrolysing): DC008_21245.
3) GMP <=> GDP. ATP + GMP <=> ADP + GDP (R00332, EC 2.7.4.8). Catalysed by guanylate kinase: DC008_05405.
4) GDP <=> GTP. ATP + GDP <=> ADP + GTP (R00330, EC 2.7.4.6). Catalysed by nucleoside-diphosphate kinase: DC008_11280.

Reaction sequence 4
1) UMP <=> UDP. ATP + UMP <=> ADP + UDP (R00158, EC 2.7.4.22). Catalysed by uridylate kinase: DC008_25290.
2) UDP <=> UTP. ATP + UDP <=> ADP + UTP (R00156, EC 2.7.4.6). Catalysed by nucleoside-diphosphate kinase: DC008_11280.
3) UTP => CTP. ATP + UTP + Ammonia <=> ADP + Orthophosphate + CTP (R00571, EC 6.3.4.2). Catalysed by CTP synthase: DC008_07045. Alternatively: ATP + UTP + L-Glutamine + H2O <=> ADP + Orthophosphate + CTP + L-Glutamate (R00573, EC 6.3.4.2). Catalysed by CTP synthase: DC008_07045.
4) CTP <=> CDP. ATP + CDP <=> ADP + CTP (R00570, EC 2.7.4.6). Catalysed by nucleoside-diphosphate kinase: DC008_11280.

Reaction sequence 5
1) IMP => N6-(1,2-Dicarboxyethyl)-AMP. GTP + IMP + L-Aspartate <=> GDP + Orthophosphate + N6-(1,2-Dicarboxyethyl)-AMP (R01135, EC 6.3.4.4). Catalysed by adenylosuccinate synthase: DC008_18645.
2) N6-(1,2-Dicarboxyethyl)-AMP => AMP. N6-(1,2-Dicarboxyethyl)-AMP <=> Fumarate + AMP (R01083, EC 4.3.2.2). Catalysed by adenylosuccinate lyase: DC008_04470.
3) AMP <=> ADP. ATP + AMP <=> 2 ADP (R00127, EC 2.7.4.3). Catalysed by adenylate kinase: DC008_20910.
4) ADP <=> ATP. ATP + NDP <=> ADP + Nucleoside triphosphate (R00331, EC 2.7.4.6). Catalysed by nucleoside-diphosphate kinase: DC008_11280.

Reaction sequence 6 (genes listed for only part of it)
1) AMP => IMP. Reaction R00181.
2) IMP => Inosine. IMP + H2O <=> Inosine + Orthophosphate (R01126, EC 3.1.3.5). Catalysed by 5'-nucleotidase: DC008_16050; 5'-nucleotidase: DC008_12570.
3) From the substrate of step 1: AMP => Adenosine. AMP + H2O <=> Adenosine + Orthophosphate (R00183, EC 3.1.3.5). Catalysed by 5'-nucleotidase: DC008_16050; 5'-nucleotidase: DC008_12570.
4) Adenosine => Inosine. Adenosine + H2O <=> Inosine + Ammonia (R01560, EC 3.5.4.4). Catalysed by adenosine deaminase: DC008_02580, DC008_20680, DC008_21850; purine-nucleoside/S-methyl-5'-thioadenosine phosphorylase / adenosine deaminase: pgeF (DC008_08775).
5) Inosine <=> Hypoxanthine. Inosine + Orthophosphate <=> Hypoxanthine + alpha-D-Ribose 1-phosphate (R01863, EC 2.4.2.1). Catalysed by purine-nucleoside phosphorylase: DC008_21935; purine-nucleoside/S-methyl-5'-thioadenosine phosphorylase / adenosine deaminase: pgeF.
6) Hypoxanthine => Xanthine. Reaction R01768 or R01769.
7) Xanthine => Urate. Reaction R02103 or R02107.

Reaction sequence 7 (genes listed for only part of it)
1) GMP => Guanosine. GMP + H2O <=> Guanosine + Orthophosphate (R01227, EC 3.1.3.5). Catalysed by 5'-nucleotidase: DC008_16050; 5'-nucleotidase: DC008_12570.
2) Guanosine <=> Guanine. Guanosine + Orthophosphate <=> Guanine + alpha-D-Ribose 1-phosphate (R02147, EC 2.4.2.1). Catalysed by purine-nucleoside phosphorylase: DC008_21935; purine-nucleoside/S-methyl-5'-thioadenosine phosphorylase / adenosine deaminase: pgeF.
3) Guanine => Xanthine. Guanine + H2O <=> Xanthine + Ammonia (R01676, EC 3.5.4.3). Catalysed by guanine deaminase: DC008_27325.
4) Xanthine => Urate. Reaction R02103 or R02107.

Further reactions
- Adenine <=> AMP. AMP + Diphosphate <=> Adenine + 5-Phospho-alpha-D-ribose 1-diphosphate (R00190, EC 2.4.2.7). Catalysed by adenine phosphoribosyltransferase: DC008_05570.
- Hypoxanthine => IMP. IMP + Diphosphate <=> Hypoxanthine + 5-Phospho-alpha-D-ribose 1-diphosphate (R01132, EC 2.4.2.8). Catalysed by hypoxanthine phosphoribosyltransferase: hpt (DC008_19375).
- GMP => IMP. IMP + Ammonia + NADP+ <=> GMP + NADPH + H+ (R01134, EC 1.7.1.7). Catalysed by GMP reductase: DC008_05345.
- dGTP => Deoxyguanosine. dGTP + H2O <=> Deoxyguanosine + Triphosphate (R01856, EC 3.1.5.1). Catalysed by dGTPase: DC008_10530.
- dGMP => Deoxyguanosine. dGMP + H2O <=> Deoxyguanosine + Orthophosphate (R01968, EC 3.1.3.5). Catalysed by 5'-nucleotidase: DC008_16050; 5'-nucleotidase: DC008_12570.
- Deoxyguanosine <=> Guanine. Deoxyguanosine + Orthophosphate <=> Guanine + 2-Deoxy-D-ribose 1-phosphate (R01969, EC 2.4.2.1). Catalysed by purine-nucleoside phosphorylase: DC008_21935.
- Guanine => GMP. GMP + Diphosphate <=> Guanine + 5-Phospho-alpha-D-ribose 1-diphosphate (R01229, EC 2.4.2.8). Catalysed by hypoxanthine phosphoribosyltransferase: hpt.
- dGMP <=> dGDP. ATP + dGMP <=> ADP + dGDP (R02090, EC 2.7.4.8). Catalysed by guanylate kinase: DC008_05405.
- Cytosine => Uracil. Cytosine + H2O <=> Uracil + Ammonia (R00974, EC 3.5.4.1). Catalysed by cytosine/creatinine deaminase: DC008_20615; cytosine/creatinine deaminase: DC008_19995.
- Uracil => UMP. UMP + Diphosphate <=> Uracil + 5-Phospho-alpha-D-ribose 1-diphosphate (R00966, EC 2.4.2.9). Catalysed by uracil phosphoribosyltransferase: DC008_16650; pyrimidine operon attenuation protein / uracil phosphoribosyltransferase: DC008_05450.
- UMP => Uridine. UMP + H2O <=> Uridine + Orthophosphate (R00963, EC 3.1.3.5). Catalysed by 5'-nucleotidase: DC008_16050; 5'-nucleotidase: DC008_12570.
- CMP => Cytidine. CMP + H2O <=> Cytidine + Orthophosphate (R00511, EC 3.1.3.5). Catalysed by 5'-nucleotidase: DC008_16050; 5'-nucleotidase: DC008_12570.
- CMP <=> CDP. ATP + CMP <=> ADP + CDP (R00512, EC 2.7.4.25). Catalysed by CMP/dCMP kinase: DC008_06965.
- Cytidine => Uridine. Cytidine + H2O <=> Uridine + Ammonia (R01878, EC 3.5.4.5). Catalysed by cytidine deaminase: DC008_21815, DC008_32240.
- dUMP => dUDP. ATP + dUMP <=> ADP + dUDP (R02098, EC 2.7.4.9). Catalysed by dTMP kinase: DC008_19200.
- dUMP => Deoxyuridine. dUMP + H2O <=> Deoxyuridine + Orthophosphate (R02102, EC 3.1.3.5). Catalysed by 5'-nucleotidase: DC008_16050; 5'-nucleotidase: DC008_12570.
- Deoxyuridine => dUMP. ATP + Deoxyuridine <=> ADP + dUMP (R02099, EC 2.7.1.21). Catalysed by thymidine kinase: DC008_26395.
- dCMP => Deoxycytidine. dCMP + H2O <=> Deoxycytidine + Orthophosphate (R01664, EC 3.1.3.5). Catalysed by 5'-nucleotidase: DC008_16050; 5'-nucleotidase: DC008_12570.
- dCMP <=> dCDP. ATP + dCMP <=> ADP + dCDP (R01665, EC 2.7.4.25). Catalysed by CMP/dCMP kinase: DC008_06965.
- Deoxycytidine => Deoxyuridine. Deoxycytidine + H2O <=> Deoxyuridine + Ammonia (R02485, EC 3.5.4.5). Catalysed by cytidine deaminase: DC008_21815, DC008_32240.
- dCTP => dUTP. dCTP + H2O <=> dUTP + Ammonia (R02325, EC 3.5.4.13). Catalysed by dCTP deaminase: DC008_18270.
- dTMP => Thymidine. dTMP + H2O <=> Thymidine + Orthophosphate (R01569, EC 3.1.3.5). Catalysed by 5'-nucleotidase: DC008_16050; 5'-nucleotidase: DC008_12570.
- Thymidine => dTMP. ATP + Thymidine <=> ADP + dTMP (R01567, EC 2.7.1.21). Catalysed by thymidine kinase: DC008_26395.
- Thymidine <=> Thymine. Thymidine + Orthophosphate <=> Thymine + 2-Deoxy-D-ribose 1-phosphate (R01570, EC 2.4.2.4). Catalysed by thymidine phosphorylase: DC008_21820.
- Adenosine <=> AMP. ATP + Adenosine <=> ADP + AMP (R00185, EC 2.7.1.20). Catalysed by adenosine kinase: DC008_09165.
- Adenosine <=> Adenine. Adenosine + Orthophosphate <=> Adenine + alpha-D-Ribose 1-phosphate (R01561, EC 2.4.2.1). Catalysed by purine-nucleoside phosphorylase: DC008_21935; purine-nucleoside/S-methyl-5'-thioadenosine phosphorylase / adenosine deaminase: pgeF.
- Xanthine => Xanthosine 5'-phosphate. Xanthosine 5'-phosphate + Diphosphate <=> Xanthine + 5-Phospho-alpha-D-ribose 1-diphosphate (R02142, EC 2.4.2.8). Catalysed by hypoxanthine phosphoribosyltransferase: hpt.
- Xanthosine 5'-phosphate => Xanthosine. Xanthosine 5'-phosphate + H2O <=> Xanthosine + Orthophosphate (R02719, EC 3.1.3.5). Catalysed by 5'-nucleotidase: DC008_16050; 5'-nucleotidase: DC008_12570.
- Xanthosine <=> Xanthine. Xanthosine + Orthophosphate <=> Xanthine + alpha-D-Ribose 1-phosphate (R02297, EC 2.4.2.1). Catalysed by purine-nucleoside phosphorylase: DC008_21935.
- XTP => Xanthosine 5'-phosphate. XTP + H2O <=> Xanthosine 5'-phosphate + Diphosphate (R02720, EC 3.6.1.66). Catalysed by XTP/dITP diphosphohydrolase: rdgB (DC008_12780).
- dIDP <=> dITP. ATP + dIDP <=> ADP + dITP (R03530, EC 2.7.4.6). Catalysed by nucleoside-diphosphate kinase: DC008_11280.
- dITP => 2'-Deoxyinosine 5'-phosphate. dITP + H2O <=> 2'-Deoxyinosine 5'-phosphate + Diphosphate (R03531, EC 3.6.1.66). Catalysed by XTP/dITP diphosphohydrolase: rdgB.
- 2'-Deoxyinosine 5'-phosphate => Deoxyinosine. 2'-Deoxyinosine 5'-phosphate + H2O <=> Deoxyinosine + Orthophosphate (R12958, EC 3.1.3.5). Catalysed by 5'-nucleotidase: DC008_16050; 5'-nucleotidase: DC008_12570.
- Deoxyinosine <=> Hypoxanthine. Deoxyinosine + Orthophosphate <=> Hypoxanthine + 2-Deoxy-D-ribose 1-phosphate (R02748, EC 2.4.2.1). Catalysed by purine-nucleoside phosphorylase: DC008_21935.
- IDP <=> ITP. ATP + IDP <=> ADP + ITP (R00722, EC 2.7.4.6). Catalysed by nucleoside-diphosphate kinase: DC008_11280.
- dAMP <=> dADP. ATP + dAMP <=> ADP + dADP (R01547, EC 2.7.4.3). Catalysed by adenylate kinase: DC008_20910.
- dAMP => Deoxyadenosine. dAMP + H2O <=> Deoxyadenosine + Orthophosphate (R02088, EC 3.1.3.5). Catalysed by 5'-nucleotidase: DC008_16050; 5'-nucleotidase: DC008_12570.
- Deoxyadenosine => Deoxyinosine. Deoxyadenosine + H2O <=> Deoxyinosine + Ammonia (R02556, EC 3.5.4.4). Catalysed by adenosine deaminase: DC008_02580, DC008_20680, DC008_21850.
- Deoxyadenosine <=> Adenine. Deoxyadenosine + Orthophosphate <=> Adenine + 2-Deoxy-D-ribose 1-phosphate (R02557, EC 2.4.2.1). Catalysed by purine-nucleoside phosphorylase: DC008_21935.

Name of this pathway: Nucleotide metabolism - Streptomyces nigra
KEGG pathway snz01232
Class: Pathway map

Modules complete in this genome
- Adenine ribonucleotide biosynthesis, IMP => ADP,ATP (M00049)
- Guanine ribonucleotide biosynthesis, IMP => GDP,GTP (M00050)
- Pyrimidine ribonucleotide biosynthesis, UMP => UDP/UTP,CDP/CTP (M00052)
- Deoxyribonucleotide biosynthesis, ADP/GDP/CDP/UDP => dATP/dGTP/dCTP/dUTP (M00053)
- Pyrimidine deoxyribonucleotide biosynthesis, UDP => dTTP (M00938)
